Glycolysis / Gluconeogenesis in Latilactobacillus curvatus JCM 1096 = DSM 20019
Subsystem of Lactobacillus curvatus JCM 1096 = DSM 20019 (Tjmoutinho/Lactobacillus), a genome-scale metabolic model of Latilactobacillus curvatus JCM 1096 = DSM 20019. It holds 21 reactions and 45 genes.
The model file names no subsystems; reactions are grouped by the subsystem or pathway that their identifiers have in BiGG, VMH, KEGG or MetaCyc, so a group may be only a fragment of its pathway.

1. ITP:oxaloacetate carboxy-lyase (adding ITP; phosphoenolpyruvate-forming), EC 4.1.1.32
   Oxaloacetate + ITP <=> CO2 + Phosphoenolpyruvate + IDP  (cytosol)
   Genes: 1293592_._4_._peg_._257 or 1293592_._4_._peg_._258

2. ATP:pyruvate 2-O-phosphotransferase, EC 2.7.1.40
   ATP + Pyruvate <=> ADP + Phosphoenolpyruvate + H+  (cytosol)
   Genes: 1293592_._4_._peg_._1815

3. 2-phospho-D-glycerate hydro-lyase (phosphoenolpyruvate-forming), EC 4.2.1.11
   2-Phospho-D-glycerate <=> H2O + Phosphoenolpyruvate  (cytosol)
   Genes: 1293592_._4_._peg_._2253

4. Salicin 6-phosphate glucohydrolase, EC 3.2.1.86
   H2O + Salicin-6P => beta-D-Glucose 6-phosphate + Saligenin  (cytosol)
   Genes: (1293592_._4_._peg_._1219 or 1293592_._4_._peg_._1220 or 1293592_._4_._peg_._2555 or 1293592_._4_._peg_._2556 or 1293592_._4_._peg_._2557 or 1293592_._4_._peg_._517 or 1293592_._4_._peg_._518 or 1293592_._4_._peg_._519 or 1293592_._4_._peg_._520 or 1293592_._4_._peg_._521 or 1293592_._4_._peg_._783 or 1293592_._4_._peg_._784) or (1293592_._4_._peg_._1219 or 1293592_._4_._peg_._1220 or 1293592_._4_._peg_._2555 or 1293592_._4_._peg_._2556 or 1293592_._4_._peg_._2557 or 1293592_._4_._peg_._517 or 1293592_._4_._peg_._518 or 1293592_._4_._peg_._519 or 1293592_._4_._peg_._520 or 1293592_._4_._peg_._521 or 1293592_._4_._peg_._783 or 1293592_._4_._peg_._784)

5. beta-D-Glucose 6-phosphate ketol-isomerase, EC 5.3.1.9
   beta-D-Glucose 6-phosphate <=> D-fructose-6-phosphate  (cytosol)
   Genes: 1293592_._4_._peg_._1611

6. ATP:beta-D-glucose 6-phosphotransferase, EC 2.7.1.1, 2.7.1.2
   ATP + beta-D-Glucose <=> ADP + H+ + beta-D-Glucose 6-phosphate  (cytosol)
   Genes: 1293592_._4_._peg_._54

7. alpha-D-Glucose 6-phosphate ketol-isomerase, EC 5.1.3.15, 5.3.1.9
   D-glucose-6-phosphate <=> beta-D-Glucose 6-phosphate  (cytosol)
   Genes: 1293592_._4_._peg_._1611

8. D-Glyceraldehyde-3-phosphate:NAD+ oxidoreductase(phosphorylating), EC 1.2.1.12, 1.2.1.59
   NAD + Phosphate + Glyceraldehyde3-phosphate <=> NADH + H+ + 1,3-Bisphospho-D-glycerate  (cytosol)
   Genes: 1293592_._4_._peg_._2248 or 1293592_._4_._peg_._2249

9. ATP:3-phospho-D-glycerate 1-phosphotransferase, EC 2.7.2.3
   ATP + 3-Phosphoglycerate <=> ADP + 1,3-Bisphospho-D-glycerate  (cytosol)
   Genes: 1293592_._4_._peg_._2250

10. 3-phospho-D-glycerate 1,2-phosphomutase, EC 5.4.2.1, 5.4.2.4
   H+ + 1,3-Bisphospho-D-glycerate <=> DPG  (cytosol)
   Genes: 1293592_._4_._peg_._608

11. GTP:oxaloacetate carboxy-lyase (adding GTP;phosphoenolpyruvate-forming), EC 4.1.1.32
   Oxaloacetate + GTP => CO2 + GDP + Phosphoenolpyruvate  (cytosol)
   Genes: 1293592_._4_._peg_._257 or 1293592_._4_._peg_._258

12. (S)-Lactate:NAD+ oxidoreductase, EC 1.1.1.27
   NAD + L-Lactate <=> NADH + Pyruvate + H+  (cytosol)
   Genes: (1293592_._4_._peg_._1661 or 1293592_._4_._peg_._1662) or (1293592_._4_._peg_._1661 or 1293592_._4_._peg_._1662)

13. pyruvate:thiamin diphosphate acetaldehydetransferase (decarboxylating), EC 1.2.4.1, 2.2.1.6, 4.1.1.1
   Pyruvate + TPP + H+ => CO2 + 2-Hydroxyethyl-ThPP  (cytosol)
   Genes: 1293592_._4_._peg_._2111 or ((1293592_._4_._peg_._1310 or 1293592_._4_._peg_._1311) and (1293592_._4_._peg_._1312 or 1293592_._4_._peg_._1313))

14. 2-(alpha-Hydroxyethyl)thiamine diphosphate:lipoamide, EC 1.2.4.1
   Lipoamide + 2-Hydroxyethyl-ThPP <=> TPP + S-Acetyldihydrolipoamide  (cytosol)
   Genes: (1293592_._4_._peg_._1310 or 1293592_._4_._peg_._1311) and (1293592_._4_._peg_._1312 or 1293592_._4_._peg_._1313)

15. acetyl-CoA:enzyme N6-(dihydrolipoyl)lysine S-acetyltransferase, EC 2.3.1.12
   Acetyl-CoA + Dihydrolipoamide <=> CoA + S-Acetyldihydrolipoamide  (cytosol)
   Genes: 1293592_._4_._peg_._1314 or 1293592_._4_._peg_._1315

16. D-glyceraldehyde-3-phosphate aldose-ketose-isomerase, EC 5.3.1.1
   Glyceraldehyde3-phosphate <=> Glycerone-phosphate  (cytosol)
   Genes: 1293592_._4_._peg_._2251 or 1293592_._4_._peg_._2252

17. Arbutin 6-phosphate glucohydrolase, EC 3.2.1.86
   H2O + Arbutin-6P => Quinol + beta-D-Glucose 6-phosphate  (cytosol)
   Genes: (1293592_._4_._peg_._1219 or 1293592_._4_._peg_._1220 or 1293592_._4_._peg_._2555 or 1293592_._4_._peg_._2556 or 1293592_._4_._peg_._2557 or 1293592_._4_._peg_._517 or 1293592_._4_._peg_._518 or 1293592_._4_._peg_._519 or 1293592_._4_._peg_._520 or 1293592_._4_._peg_._521 or 1293592_._4_._peg_._783 or 1293592_._4_._peg_._784) or (1293592_._4_._peg_._1219 or 1293592_._4_._peg_._1220 or 1293592_._4_._peg_._2555 or 1293592_._4_._peg_._2556 or 1293592_._4_._peg_._2557 or 1293592_._4_._peg_._517 or 1293592_._4_._peg_._518 or 1293592_._4_._peg_._519 or 1293592_._4_._peg_._520 or 1293592_._4_._peg_._521 or 1293592_._4_._peg_._783 or 1293592_._4_._peg_._784)

18. 2-Phospho-D-glycerate 2,3-phosphomutase, EC 5.4.2.1, 5.4.2.11, 5.4.2.12
   2-Phospho-D-glycerate <=> 3-Phosphoglycerate  (cytosol)
   Genes: 1293592_._4_._peg_._1962 or 1293592_._4_._peg_._1963 or 1293592_._4_._peg_._2733

19. Ethanol:NAD+ oxidoreductase, EC 1.1.1.1, 1.1.1.71
   NAD + Ethanol <=> NADH + H+ + Acetaldehyde  (cytosol)
   Genes: (1293592_._4_._peg_._1077 or 1293592_._4_._peg_._1078 or 1293592_._4_._peg_._1079 or 1293592_._4_._peg_._1080 or 1293592_._4_._peg_._2853 or 1293592_._4_._peg_._646) or (1293592_._4_._peg_._1077 or 1293592_._4_._peg_._1078 or 1293592_._4_._peg_._1079 or 1293592_._4_._peg_._1080 or 1293592_._4_._peg_._2853 or 1293592_._4_._peg_._646)

20. alpha-D-Glucose 1-phosphate 1,6-phosphomutase, EC 5.4.2.2, 5.4.2.5
   Glucose-1-phosphate <=> D-glucose-6-phosphate  (cytosol)
   Genes: 1293592_._4_._peg_._607 or 1293592_._4_._peg_._2489

21. D-glucose 1-epimerase, EC 5.1.3.3
   D-Glucose <=> beta-D-Glucose  (cytosol)
   Genes: 1293592_._4_._peg_._2949